AGORA2 Klebsiella pneumoniae subsp pneumoniae ST258 K26BO: Glycolysis/gluconeogenesis
Organism: Klebsiella pneumoniae subsp pneumoniae ST258 K26BO
38 reactions and 99 genes.
Reactions are grouped by the subsystem they have in other AGORA2 strains.

1. 6-phospho-beta-glucosidase, EC 3.2.1.86
   H2O + Salicin 6-phosphate → 2-(Hydroxymethyl)phenol + D-Glucose 6-phosphate  (cytoplasm)
   Genes: BN426_RS24515 or WP_002895865.1 or WP_004148093.1 or WP_002916322.1 or BN426_RS05260 or WP_002914970.1 or WP_002886908.1 or WP_002914881.1 or WP_002913829.1 or WP_002901977.1 or BN426_RS11030 or BN426_RS17980 or BN426_RS19520 or BN426_RS11885
   MetaNetX MNXR68225

2. alpha-D-Glucose 6-phosphate ketol-isomerase, EC 5.3.1.9
   D-Glucose 6-phosphate ⇌ beta-D-glucose 6-phosphate  (cytoplasm)
   Genes: BN426_RS01365 or WP_002884631.1
   MetaNetX MNXR69084

3. beta-D-Glucose 6-phosphate ketol-isomerase, EC 5.3.1.9
   beta-D-glucose 6-phosphate ⇌ D-Fructose 6-phosphate  (cytoplasm)
   Genes: BN426_RS01365 or WP_002884631.1
   MetaNetX MNXR82946

4. Phosphofructokinase, EC 2.7.1.11
   ATP + D-Fructose 6-phosphate → ADP + D-Fructose 1,6-bisphosphate + H+  (cytoplasm)
   Genes: BN426_RS23745 or BN426_RS06215 or BN426_RS06365
   MetaNetX MNXR102507

5. Fructose-Bisphosphate Aldolase, EC 4.1.2.13
   D-Fructose 1,6-bisphosphate ⇌ Dihydroxyacetone phosphate + Glyceraldehyde 3-phosphate  (cytoplasm)
   Genes: BN426_RS05145 or BN426_RS22920 or BN426_RS10220
   Rhea 14732; KEGG R01068; MetaNetX MNXR99459

6. Triose-Phosphate Isomerase, EC 5.3.1.1
   Dihydroxyacetone phosphate ⇌ Glyceraldehyde 3-phosphate  (cytoplasm)
   Genes: BN426_RS17815 or BN426_RS14225 or WP_002914818.1
   KEGG R01015; MetaNetX MNXR104918

7. Glyceraldehyde-3-Phosphate Dehydrogenase, EC 1.2.1.12, 1.2.1.59
   Glyceraldehyde 3-phosphate + NAD+ + phosphate ⇌ 3-Phospho-D-glyceroyl phosphate + H+ + NADH  (cytoplasm)
   Genes: BN426_RS25370 or BN426_RS01960 or BN426_RS04360
   Rhea 10303; KEGG R01061; MetaNetX MNXR100040

8. Acylphosphatase, EC 3.6.1.7
   3-Phospho-D-glyceroyl phosphate + H2O → 3-Phospho-D-glycerate + H+ + phosphate  (cytoplasm)
   Genes: BN426_RS20670
   KEGG R01515; MetaNetX MNXR95410

9. Phosphoglycerate Kinase, EC 2.7.2.3
   3-Phospho-D-glycerate + ATP ⇌ 3-Phospho-D-glyceroyl phosphate + ADP  (cytoplasm)
   Genes: WP_002916508.1 or BN426_RS05140
   Rhea 14804; KEGG R01512; MetaNetX MNXR102538

10. D-Glyceraldehyde-3-phosphate:NADP+ oxidoreductase(phosphorylating), EC 1.2.1.13, 1.2.1.59
   Glyceraldehyde 3-phosphate + NADP+ + phosphate ⇌ 3-Phospho-D-glyceroyl phosphate + H+ + NADPH  (cytoplasm)
   Genes: BN426_RS06020 or BN426_RS00445
   MetaNetX MNXR50925

11. Phosphoglycerate Mutase, EC 5.4.2.1, 5.4.2.11, 5.4.2.12
   D-Glycerate 2-phosphate ⇌ 3-Phospho-D-glycerate  (cytoplasm)
   Genes: BN426_RS13495 or BN426_RS03490 or BN426_RS26515 or WP_004152046.1 or BN426_RS15670
   Rhea 15904; KEGG R01518; MetaNetX MNXR102547

12. Fructose-Bisphosphatase, EC 3.1.3.11
   D-Fructose 1,6-bisphosphate + H2O → D-Fructose 6-phosphate + phosphate  (cytoplasm)
   Genes: BN426_RS14245 or BN426_RS18100 or BN426_RS01650
   MetaNetX MNXR99465

13. Glucose-6-Phosphate Isomerase, EC 5.3.1.9
   D-Glucose 6-phosphate ⇌ D-Fructose 6-phosphate  (cytoplasm)
   Genes: BN426_RS01365 or WP_002884631.1
   MetaNetX MNXR102535

14. Phosphoglucomutase, EC 5.4.2.2, 5.4.2.5, 5.4.2.8
   D-Glucose 1-phosphate ⇌ D-Glucose 6-phosphate  (cytoplasm)
   Genes: BN426_RS03710
   KEGG R08639; MetaNetX MNXR102548

15. Salicin 6 phosphate glucohydrolase, EC 3.2.1.86
   H2O + Salicin 6-phosphate → 2-(Hydroxymethyl)phenol + beta-D-glucose 6-phosphate  (cytoplasm)
   Genes: BN426_RS01755 or WP_002895865.1 or WP_002916322.1 or WP_004148093.1 or BN426_RS24515 or WP_002914970.1 or WP_002886908.1 or BN426_RS05260 or WP_002914881.1 or BN426_RS11030 or WP_002901977.1 or WP_002913829.1 or BN426_RS19520 or BN426_RS17980 or BN426_RS11885 or WP_002916322.1 or WP_002895865.1 or WP_004148093.1 or BN426_RS24515 or BN426_RS05260 or WP_002914970.1 or WP_002886908.1 or WP_002914881.1 or BN426_RS11030 or WP_002901977.1 or WP_002913829.1 or BN426_RS17980 or BN426_RS19520 or BN426_RS11885
   MetaNetX MNXR54928

16. Arbutin 6-phosphate glucohydrolase, EC 3.2.1.86
   Arbutin 6-phosphate + H2O → D-Glucose 6-phosphate + Hydroquinone  (cytoplasm)
   Genes: WP_004148093.1 or WP_002895865.1 or WP_002916322.1 or BN426_RS24515 or WP_002914881.1 or BN426_RS05260 or WP_002914970.1 or WP_002886908.1 or BN426_RS17980 or BN426_RS19520 or WP_002901977.1 or WP_002913829.1 or BN426_RS11030 or BN426_RS11885
   MetaNetX MNXR80352

17. Arbutin 6-phosphate glucohydrolase, EC 3.2.1.86
   Arbutin 6-phosphate + H2O → beta-D-glucose 6-phosphate + Hydroquinone  (cytoplasm)
   Genes: BN426_RS01755 or WP_002914881.1 or BN426_RS05260 or WP_002886908.1 or WP_002914970.1 or WP_002916322.1 or WP_002895865.1 or WP_004148093.1 or BN426_RS24515 or BN426_RS11885 or BN426_RS17980 or BN426_RS19520 or BN426_RS11030 or WP_002901977.1 or WP_002913829.1 or WP_002914881.1 or WP_002886908.1 or WP_002914970.1 or BN426_RS05260 or WP_002895865.1 or WP_004148093.1 or WP_002916322.1 or BN426_RS24515 or BN426_RS11885 or BN426_RS19520 or BN426_RS17980 or WP_002913829.1 or WP_002901977.1 or BN426_RS11030
   MetaNetX MNXR79708

18. alcohol dehydrogenase (ethanol), EC 1.1.1.1, 1.1.1.71
   Ethanol + NAD+ ⇌ Acetaldehyde + H+ + NADH  (cytoplasm)
   Genes: BN426_RS15995 or BN426_RS23660 or BN426_RS07760 or WP_002904422.1 or WP_032458500.1 or BN426_RS17780 or BN426_RS27100 or WP_002886990.1 or WP_002901714.1 or WP_002901258.1 or BN426_RS15735 or WP_002901258.1 or BN426_RS15735 or WP_002886990.1 or WP_002901714.1 or BN426_RS27100 or BN426_RS17780 or WP_002904422.1 or WP_032458500.1 or BN426_RS23660 or BN426_RS07760 or BN426_RS15995
   Rhea 25293; KEGG R00754; MetaNetX MNXR95725

19. Aldehyde Dehydrogenase (Acetaldehyde, NAD), EC 1.2.1.3, 1.2.1.5
   Acetaldehyde + H2O + NAD+ → Acetate + 2 H+ + NADH  (cytoplasm)
   Genes: WP_004151779.1 or WP_004151035.1 or WP_004228159.1 or BN426_RS10410 or WP_004225064.1 or WP_002901243.1 or BN426_RS04750 or BN426_RS05110 or WP_002915818.1
   Rhea 25297; KEGG R00710; MetaNetX MNXR95749

20. Acetyl Coenzyme A Synthetase, EC 6.2.1.1
   Acetate + ATP + CoA → Acetyl-CoA + AMP + Diphosphate  (cytoplasm)
   Genes: BN426_RS21200 or WP_002885145.1
   Rhea 23179; KEGG R00235; MetaNetX MNXR95413

21. pyruvate dehydrogenase (dihydrolipoamide) reversible, EC 2.3.1.12
   S-Acetyldihydrolipoamide + CoA ⇌ Acetyl-CoA + dihydrolipoamide  (cytoplasm)
   Genes: BN426_RS16750 or BN426_RS12265
   MetaNetX MNXR55828

22. pyruvate dehydrogenase (dihydrolipoamide dehydrogenase), EC 1.8.1.4
   dihydrolipoamide + NAD+ → H+ + lipoamide + NADH  (cytoplasm)
   Genes: BN426_RS12270
   MetaNetX MNXR55548

23. Thiamin diphosphate carboxylase
   Acetaldehyde + Thiamine diphosphate ⇌ Hydroxy ethyl Thiamin diphosphate  (cytoplasm)
   Genes: BN426_RS18275 or BN426_RS18275
   MetaNetX MNXR73687

24. aldehyde dehydrogenase D glyceraldehyde NAD
   D-Glyceraldehyde + H2O + NAD+ → D-glycerate + 2 H+ + NADH  (cytoplasm)
   Genes: WP_002915818.1 or WP_004225064.1 or BN426_RS04750 or WP_002901243.1 or BN426_RS05110 or WP_004151779.1 or WP_004228159.1 or WP_004151035.1 or BN426_RS10410

25. 6-phospho-beta-glucosidase, EC 3.2.1.86
   6-Phospho-beta-D-glucosyl-(1,4)-D-glucose + H2O → D-Glucose 6-phosphate + D-glucose  (cytoplasm)
   Genes: WP_002895865.1 or WP_004148093.1 or BN426_RS24515 or WP_002916322.1 or WP_002886908.1 or WP_002914970.1 or BN426_RS05260 or WP_002914881.1 or WP_002901977.1 or BN426_RS11030 or WP_002913829.1 or BN426_RS19520 or BN426_RS17980 or BN426_RS11885 or BN426_RS17980 or BN426_RS19520 or WP_002913829.1 or WP_002901977.1 or BN426_RS11030 or BN426_RS11885 or WP_002895865.1 or WP_002916322.1 or WP_004148093.1 or BN426_RS24515 or WP_002914881.1 or BN426_RS05260 or WP_002914970.1 or WP_002886908.1
   MetaNetX MNXR93692

26. aldose 1-epimerase (glucose), reversible, EC 5.1.3.3
   beta D-glucose ⇌ D-glucose  (cytoplasm)
   Genes: BN426_RS03485 or WP_002914015.1 or BN426_RS03470
   MetaNetX MNXR93728

27. Hexokinase (D-Glucose:ATP), EC 2.7.1.1, 2.7.1.2
   ATP + D-glucose → ADP + D-Glucose 6-phosphate + H+  (cytoplasm)
   Genes: WP_002913377.1 or BN426_RS06335 or BN426_RS18280
   Rhea 17828; KEGG R00299; MetaNetX MNXR100612

28. Enolase, EC 4.2.1.11
   D-Glycerate 2-phosphate ⇌ H2O + Phosphoenolpyruvate  (cytoplasm)
   Genes: WP_002915213.1 or BN426_RS17460 or BN426_RS18685 or WP_004226581.1
   Rhea 10167; KEGG R00658; MetaNetX MNXR97932

29. Pyruvate Kinase, EC 2.7.1.40
   ADP + H+ + Phosphoenolpyruvate → ATP + Pyruvate  (cytoplasm)
   Genes: WP_002911440.1 or BN426_RS24390 or BN426_RS16395 or WP_002908859.1
   Rhea 18160; KEGG R00200; MetaNetX MNXR103371

30. L-Lactate Dehydrogenase, EC 1.1.1.27
   L-lactate + NAD+ ⇌ H+ + NADH + Pyruvate  (cytoplasm)
   Genes: BN426_RS23935 or BN426_RS15715 or WP_002904491.1 or BN426_RS23935 or WP_002904491.1 or BN426_RS15715
   Rhea 23447; KEGG R00703; MetaNetX MNXR101040

31. phosphoenolpyruvate synthase, EC 2.7.9.2
   ATP + H2O + Pyruvate → AMP + 2 H+ + Phosphoenolpyruvate + phosphate  (cytoplasm)
   Genes: WP_002909055.1 or BN426_RS23860
   MetaNetX MNXR4414

32. fructose-1-phosphate kinase, EC 2.7.1.56
   ATP + D-Fructose 1-phosphate → ADP + D-Fructose 1,6-bisphosphate + H+  (cytoplasm)
   Genes: ((BN426_RS15405 or WP_002912941.1 or WP_002917970.1) and unknown gene) or WP_002895144.1 or BN426_RS03480
   MetaNetX MNXR2301

33. Glucose-1-phosphatase, irreversible
   D-Glucose 1-phosphate + H2O → D-glucose + phosphate  (cytoplasm)
   Genes: BN426_RS20550

34. glucose-1-phosphate adenylyltransferase, EC 2.7.7.27
   ATP + D-Glucose 1-phosphate + H+ → ADP alpha-D-glucoside(2-) + Diphosphate  (cytoplasm)
   Genes: unknown gene and (BN426_RS08125 or WP_002920566.1)
   MetaNetX MNXR33815

35. ATPD-glucose 6-phosphotransferase, EC 2.7.1.1
   ATP + beta D-glucose → ADP + beta-D-glucose 6-phosphate + H+  (cytoplasm)
   Genes: WP_002913377.1 or BN426_RS18280 or BN426_RS06335
   MetaNetX MNXR5673

36. 3-Phospho-D-erythronate hydro-lyase
   3-Phospho-D-erythronate ⇌ H2O + Phosphoenol-4-deoxy-3-tetrulosonate  (cytoplasm)
   Genes: WP_004226581.1 or BN426_RS18685

37. Phosphoenolpyruvate Carboxykinase (GTP), EC 4.1.1.32
   GTP + Oxaloacetate → CO2 + GDP + Phosphoenolpyruvate  (cytoplasm)
   Genes: BN426_RS15550 or WP_002922591.1
   MetaNetX MNXR69652

38. Phosphofructokinase, EC 2.7.1.11
   ATP + D-Tagatose 6-phosphate → ADP + H+ + D-Tagatose 1,6-biphosphate  (cytoplasm)
   Genes: (unknown gene and (WP_002917970.1 or BN426_RS15405 or WP_002912941.1)) or BN426_RS06365 or BN426_RS06215 or WP_002910406.1 or BN426_RS03480 or WP_002895144.1
   MetaNetX MNXR4173

Genes: BN426_RS24515, WP_002895865.1, WP_004148093.1, WP_002916322.1, BN426_RS05260, WP_002914970.1, WP_002886908.1, WP_002914881.1, WP_002913829.1, WP_002901977.1, BN426_RS11030, BN426_RS17980, BN426_RS19520, BN426_RS11885, BN426_RS01755, BN426_RS21200, WP_002885145.1, BN426_RS20670, BN426_RS15995, BN426_RS23660, BN426_RS07760, WP_002904422.1, WP_032458500.1, BN426_RS17780, BN426_RS27100, WP_002886990.1, WP_002901714.1, WP_002901258.1, BN426_RS15735, WP_004151779.1, WP_004151035.1, WP_004228159.1, BN426_RS10410, WP_004225064.1, WP_002901243.1, BN426_RS04750, BN426_RS05110, WP_002915818.1, WP_002915213.1, BN426_RS17460, BN426_RS18685, WP_004226581.1, BN426_RS05145, BN426_RS22920, BN426_RS10220, BN426_RS14245, BN426_RS18100, BN426_RS01650, BN426_RS15405, WP_002912941.1, WP_002917970.1, WP_002895144.1, BN426_RS03480, BN426_RS20550, BN426_RS01365, WP_002884631.1, BN426_RS03485, WP_002914015.1, BN426_RS03470, BN426_RS25370, BN426_RS01960, BN426_RS04360, BN426_RS06020, BN426_RS00445, BN426_RS08125, WP_002920566.1, WP_002913377.1, BN426_RS06335, BN426_RS18280, BN426_RS23935, BN426_RS15715, WP_002904491.1, BN426_RS16750, BN426_RS12265, BN426_RS12270, BN426_RS15550, WP_002922591.1, BN426_RS23745, BN426_RS06215, BN426_RS06365, WP_002910406.1, WP_002916508.1, BN426_RS05140, BN426_RS13495, BN426_RS03490, BN426_RS26515, WP_004152046.1, BN426_RS15670, BN426_RS03710, WP_002909055.1, BN426_RS23860, WP_002911440.1, BN426_RS24390, BN426_RS16395, WP_002908859.1, BN426_RS18275, BN426_RS17815, BN426_RS14225, WP_002914818.1